Phenylalanine metabolism in Neisseria gonorrhoeae
Subsystem of 485.9947 (emmamglass/PATHGENN), a genome-scale metabolic model of Neisseria gonorrhoeae. It holds 5 reactions and 7 genes.
The model file names no subsystems; reactions are grouped by the subsystem or pathway that their identifiers have in BiGG, VMH, KEGG or MetaCyc, so a group may be only a fragment of its pathway.
Gene identifiers with a prefix, such as ngo:NGO1452, appear to be sequence matches in KEGG and can belong to other species.

reaction | equation | compartment | EC | gene rule | PMID
rxn38254_c: Phenylalanine Transaminase | L-Glutamate + Phenylpyruvate <=> 2-Oxoglutarate + L-Phenylalanine | cytosol | 2.6.1.1, 2.6.1.5, 2.6.1.57 | ngo:NGO1452 or ngk:NGK_1554 or ngo:NGO1241 | -
rxn33688_c: Caffeoyl-CoA O-methyltransferase | Caffeoyl-CoA + S-Adenosyl-L-methionine <=> Feruloyl-CoA + S-Adenosyl-homocysteine + H+ | cytosol | 2.1.1.104 | npu:Npun_R3683 | -
rxn37816_c: 2,3-Dehydroadipyl-Coa Hydratase | (3S)-3-Hydroxyadipyl-CoA <=> 5-Carboxy-2-pentenoyl-CoA + H2O | cytosol | 4.2.1.17 | dex:HWD60_13890 | -
rxn32389_c: 2-phenylacetamide amidohydrolase | 2-Phenylacetamide + H2O + H+ <=> NH3 + PACT | cytosol | 3.5.1.4 | vei:Veis_0353 | -
rxn30045_c: Phenylacetate-Coa Ligase | PACT + ATP + CoA => Phenylacetyl-CoA + PPi + AMP + 2 H+ | cytosol | 6.2.1.30 | dwd:DSCW_47150 | -

Genes: dwd:DSCW_47150, ngo:NGO1452, ngk:NGK_1554, ngo:NGO1241, npu:Npun_R3683, dex:HWD60_13890, vei:Veis_0353